Fischerella-sp-NIES-3754 (paromita98/RECONSTRUCTION-OF-GENOME-SCALE-METABOLIC-MODEL): dTDP-sibirosamine biosynthesis
Organism: an organism or community that the file does not name
3 reactions and 2 genes.

1. dTTP:alpha-D-glucose-1-phosphate thymidylyltransferase, EC 2.7.7.24
   Glucose-1-phosphate + TTP <-> PPi + dTDPglucose  (cytosol)
   Genes: NZ_AP017305_1_1223076_1222219

2. dTDPglucose 4,6-hydro-lyase, EC 4.2.1.46
   dTDPglucose -> H2O + dTDP-4-oxo-6-deoxy-D-glucose  (cytosol)
   Genes: NZ_AP017305_1_3306461_3307489

3. dTDP-4-dehydro-6-deoxy-D-glucose 3,5-epimerase, EC 5.1.3.13
   dTDP-4-oxo-6-deoxy-D-glucose <-> dTDP-4-oxo-L-rhamnose  (cytosol)